Glycerophospholipid metabolism in Mediterraneibacter gnavus ATCC 29149 (part 2 of 2)
Subsystem of Ruminococcus gnavus ATCC 29149 (cgj-tang/MAMBO_MCMC_run), a genome-scale metabolic model of Mediterraneibacter gnavus ATCC 29149. It holds 152 reactions and 17 genes.
The model file names no subsystems; reactions are grouped by the subsystem or pathway that their identifiers have in BiGG, VMH, KEGG or MetaCyc, so a group may be only a fragment of its pathway.

- 2 Phosphatidylglycerol (12-methyltridecanoyl, iso-C14) <-> cardiolipin (12-methyl-tridecanoyl, iso-C14) + Glycerol in the cytosol. isotetradecanoyl-cardiolipin synthase (EC 2.7.8.-), encoded by 0000000.0.peg.1182 or 0000000.0.peg.540.
- 2 Phosphatidylglycerol (13-methyltetradecanoyl, iso-C15) <-> cardiolipin (13-methyl-tetradecanoyl, iso-C15) + Glycerol in the cytosol. isopentadecanoyl-cardiolipin synthase (EC 2.7.8.-), encoded by 0000000.0.peg.1182 or 0000000.0.peg.540.
- 2 Phosphatidylglycerol (14-methylpentadecanoyl, iso-C16) <-> cardiolipin (14-methyl-pentadecanoyl, iso-C16) + Glycerol in the cytosol. isohexadecanoyl-cardiolipin synthase (EC 2.7.8.-), encoded by 0000000.0.peg.1182 or 0000000.0.peg.540.
- 2 Phosphatidylglycerol (15-methyl-hexadecanoyl, iso-C17) <-> cardiolipin (15-methyl-hexadecanoyl, iso-C17) + Glycerol in the cytosol. isoheptadecanoyl-cardiolipin synthase (EC 2.7.8.-), encoded by 0000000.0.peg.1182 or 0000000.0.peg.540.
- sn-Glycero-3-phosphocholine + H2O -> Choline + Glycerol 3-phosphate + H+ in the cytosol. Glycerophosphodiester phosphodiesterase (Glycerophosphocholine) (EC 3.1.4.46), encoded by 0000000.0.peg.2303.
- Dodecanoyl-ACP (n-C12:0ACP) + Glycerol 3-phosphate -> 1-acyl-sn-glycerol 3-phosphate(2-) + acyl carrier protein in the cytosol. glycerol-3-phosphate acyltransferase (C12:0) (EC 2.3.1.15), encoded by (0000000.0.peg.2492 and 0000000.0.peg.2512) or (0000000.0.peg.2512 and 0000000.0.peg.2966).
- 1-acyl-sn-glycerol 3-phosphate(2-) + Dodecanoyl-ACP (n-C12:0ACP) -> acyl carrier protein + 1,2-didodecanoyl-sn-glycerol 3-phosphate in the cytosol. 1-tetradecanoyl-sn-glycerol 3-phosphate O-acyltransferase (n-C12:0) (EC 2.3.1.51), encoded by 0000000.0.peg.1167 or 0000000.0.peg.736.
- CTP + H+ + 1,2-didodecanoyl-sn-glycerol 3-phosphate -> CDP-1,2-didodecanoylglycerol + Diphosphate in the cytosol. CDP-diacylglycerol synthetase (n-C12:0) (EC 2.7.7.41), encoded by 0000000.0.peg.3150.
- CDP-1,2-didodecanoylglycerol + Glycerol 3-phosphate -> CMP + H+ + Phosphatidylglycerophosphate (didodecanoyl, n-C12:0) in the cytosol. Phosphatidylglycerol synthase (n-C12:0) (EC 2.7.8.5), encoded by 0000000.0.peg.1671 or 0000000.0.peg.2471.
- CDP-1,2-didodecanoylglycerol + L-serine -> CMP + H+ + phosphatidylserine (didodecanoyl, n-C12:0) in the cytosol. Phosphatidylserine syntase (n-C12:0) (EC 2.7.8.8), encoded by 0000000.0.peg.3376.
- H+ + phosphatidylserine (didodecanoyl, n-C12:0) -> CO2 + phosphatidylethanolamine (didodecanoyl, n-C12:0) in the cytosol. Phosphatidylserine decarboxylase (n-C12:0) (EC 4.1.1.65), encoded by 0000000.0.peg.3377.
- 1-acyl-sn-glycerol 3-phosphate(2-) + H2O -> laurate + Glycerol 3-phosphate + H+ in the cytosol. Lysophospholipase L1 (2-acylglycerophosphotidate, n-C12:0) (EC 3.1.1.5), encoded by 0000000.0.peg.2732.
- Glycerol 3-phosphate + Myristoyl-ACP (n-C14:0ACP) -> 1-tetradecanoyl-sn-glycerol 3-phosphate + acyl carrier protein in the cytosol. glycerol-3-phosphate acyltransferase (C14:0) (EC 2.3.1.15), encoded by (0000000.0.peg.2492 and 0000000.0.peg.2512) or (0000000.0.peg.2512 and 0000000.0.peg.2966).
- 1-tetradecanoyl-sn-glycerol 3-phosphate + Myristoyl-ACP (n-C14:0ACP) -> acyl carrier protein + 1,2-ditetradecanoyl-sn-glycerol 3-phosphate in the cytosol. 1-tetradecanoyl-sn-glycerol 3-phosphate O-acyltransferase (n-C14:0) (EC 2.3.1.51), encoded by 0000000.0.peg.1167 or 0000000.0.peg.736.
- 1-tetradecanoyl-sn-glycerol 3-phosphate + H2O -> Glycerol 3-phosphate + H+ + tetradecanoate (n-C14:0) in the cytosol. Lysophospholipase L1 (2-acylglycerophosphotidate, n-C14:0) (EC 3.1.1.5), encoded by 0000000.0.peg.2732.
- Glycerol 3-phosphate + cis-tetradec-7-enoyl-[acyl-carrier protein] (n-C14:1) -> 1-tetradec-7-enoyl-sn-glycerol 3-phosphate + acyl carrier protein in the cytosol. glycerol-3-phosphate acyltransferase (C14:1) (EC 2.3.1.15), encoded by (0000000.0.peg.2492 and 0000000.0.peg.2512) or (0000000.0.peg.2512 and 0000000.0.peg.2966).
- 1-tetradec-7-enoyl-sn-glycerol 3-phosphate + cis-tetradec-7-enoyl-[acyl-carrier protein] (n-C14:1) -> acyl carrier protein + 1,2-ditetradec-7-enoyl-sn-glycerol 3-phosphate in the cytosol. 1-tetradec-7-enoyl-sn-glycerol 3-phosphate O-acyltransferase (n-C14:1) (EC 2.3.1.51), encoded by 0000000.0.peg.1167 or 0000000.0.peg.736.
- CTP + H+ + 1,2-ditetradec-7-enoyl-sn-glycerol 3-phosphate -> CDP-1,2-ditetradec-7-enoylglycerol + Diphosphate in the cytosol. CDP-diacylglycerol synthetase (n-C14:1) (EC 2.7.7.41), encoded by 0000000.0.peg.3150.
- CDP-1,2-ditetradec-7-enoylglycerol + Glycerol 3-phosphate -> CMP + H+ + Phosphatidylglycerophosphate (ditetradec-7-enoyl, n-C14:1) in the cytosol. Phosphatidylglycerol synthase (n-C14:1) (EC 2.7.8.5), encoded by 0000000.0.peg.1671 or 0000000.0.peg.2471.
- CDP-1,2-ditetradec-7-enoylglycerol + L-serine -> CMP + H+ + phosphatidylserine (ditetradec-7-enoyl, n-C14:1) in the cytosol. Phosphatidylserine syntase (n-C14:1) (EC 2.7.8.8), encoded by 0000000.0.peg.3376.
- H+ + phosphatidylserine (ditetradec-7-enoyl, n-C14:1) -> CO2 + phosphatidylethanolamine (ditetradec-7-enoyl, n-C14:1) in the cytosol. Phosphatidylserine decarboxylase (n-C14:1) (EC 4.1.1.65), encoded by 0000000.0.peg.3377.
- 1-tetradec-7-enoyl-sn-glycerol 3-phosphate + H2O -> Glycerol 3-phosphate + H+ + tetradecenoate (n-C14:1) in the cytosol. Lysophospholipase L1 (2-acylglycerophosphotidate, n-C14:1) (EC 3.1.1.5), encoded by 0000000.0.peg.2732.
- Glycerol 3-phosphate + Palmitoyl-ACP (n-C16:0ACP) -> 1-hexadecanoyl-sn-glycerol 3-phosphate + acyl carrier protein in the cytosol. glycerol-3-phosphate acyltransferase (C16:0) (EC 2.3.1.15), encoded by (0000000.0.peg.2492 and 0000000.0.peg.2512) or (0000000.0.peg.2512 and 0000000.0.peg.2966).
- 1-hexadecanoyl-sn-glycerol 3-phosphate + Palmitoyl-ACP (n-C16:0ACP) -> acyl carrier protein + 1,2-dihexadecanoyl-sn-glycerol 3-phosphate in the cytosol. 1-hexadecanoyl-sn-glycerol 3-phosphate O-acyltransferase (n-C16:0) (EC 2.3.1.51), encoded by 0000000.0.peg.1167 or 0000000.0.peg.736.
- 1-hexadecanoyl-sn-glycerol 3-phosphate + H2O -> Glycerol 3-phosphate + H+ + Hexadecanoate (n-C16:0) in the cytosol. Lysophospholipase L1 (2-acylglycerophosphotidate, n-C16:0) (EC 3.1.1.5), encoded by 0000000.0.peg.2732.
- Glycerol 3-phosphate + cis-hexadec-9-enoyl-[acyl-carrier protein] (n-C16:1) -> 1-hexadec-9-enoyl-sn-glycerol 3-phosphate + acyl carrier protein in the cytosol. glycerol-3-phosphate acyltransferase (C16:1) (EC 2.3.1.15), encoded by (0000000.0.peg.2492 and 0000000.0.peg.2512) or (0000000.0.peg.2512 and 0000000.0.peg.2966).
- 1-hexadec-9-enoyl-sn-glycerol 3-phosphate + cis-hexadec-9-enoyl-[acyl-carrier protein] (n-C16:1) -> acyl carrier protein + 1,2-dihexadec-9-enoyl-sn-glycerol 3-phosphate in the cytosol. 1-hexadec-7-enoyl-sn-glycerol 3-phosphate O-acyltransferase (n-C16:1) (EC 2.3.1.51), encoded by 0000000.0.peg.1167 or 0000000.0.peg.736.
- CTP + H+ + 1,2-dihexadec-9-enoyl-sn-glycerol 3-phosphate -> CDP-1,2-dihexadec-9-enoylglycerol + Diphosphate in the cytosol. CDP-diacylglycerol synthetase (n-C16:1) (EC 2.7.7.41), encoded by 0000000.0.peg.3150.
- CDP-1,2-dihexadec-9-enoylglycerol + Glycerol 3-phosphate -> CMP + H+ + Phosphatidylglycerophosphate (dihexadec-9-enoyl, n-C16:1) in the cytosol. Phosphatidylglycerol synthase (n-C16:1) (EC 2.7.8.5), encoded by 0000000.0.peg.1671 or 0000000.0.peg.2471.
- CDP-1,2-dihexadec-9-enoylglycerol + L-serine -> CMP + H+ + phosphatidylserine (dihexadec-9-enoyl, n-C16:1) in the cytosol. Phosphatidylserine syntase (n-C16:1) (EC 2.7.8.8), encoded by 0000000.0.peg.3376.
- H+ + phosphatidylserine (dihexadec-9-enoyl, n-C16:1) -> CO2 + phosphatidylethanolamine (dihexadec-9enoyl, n-C16:1) in the cytosol. Phosphatidylserine decarboxylase (n-C16:1) (EC 4.1.1.65), encoded by 0000000.0.peg.3377.
- 1-hexadec-9-enoyl-sn-glycerol 3-phosphate + H2O -> Glycerol 3-phosphate + H+ + Hexadecenoate (n-C16:1) in the cytosol. Lysophospholipase L1 (2-acylglycerophosphotidate, n-C16:1) (EC 3.1.1.5), encoded by 0000000.0.peg.2732.
- Glycerol 3-phosphate + Octadecanoyl-ACP (n-C18:0ACP) -> 1-octadecanoyl-sn-glycerol 3-phosphate + acyl carrier protein in the cytosol. glycerol-3-phosphate acyltransferase (C18:0) (EC 2.3.1.15), encoded by (0000000.0.peg.2492 and 0000000.0.peg.2512) or (0000000.0.peg.2512 and 0000000.0.peg.2966).
- 1-octadecanoyl-sn-glycerol 3-phosphate + Octadecanoyl-ACP (n-C18:0ACP) -> acyl carrier protein + 1,2-dioctadecanoyl-sn-glycerol 3-phosphate in the cytosol. 1-octadecanoyl-sn-glycerol 3-phosphate O-acyltransferase (n-C18:0) (EC 2.3.1.51), encoded by 0000000.0.peg.1167 or 0000000.0.peg.736.
- 1-octadecanoyl-sn-glycerol 3-phosphate + H2O -> Glycerol 3-phosphate + H+ + octadecanoate (n-C18:0) in the cytosol. Lysophospholipase L1 (2-acylglycerophosphotidate, n-C18:0) (EC 3.1.1.5), encoded by 0000000.0.peg.2732.
- Glycerol 3-phosphate + cis-octadec-11-enoyl-[acyl-carrier protein] (n-C18:1) -> 1-octadec-11-enoyl-sn-glycerol 3-phosphate + acyl carrier protein in the cytosol. glycerol-3-phosphate acyltransferase (C18:1) (EC 2.3.1.15), encoded by (0000000.0.peg.2492 and 0000000.0.peg.2512) or (0000000.0.peg.2512 and 0000000.0.peg.2966).
- 1-octadec-11-enoyl-sn-glycerol 3-phosphate + cis-octadec-11-enoyl-[acyl-carrier protein] (n-C18:1) -> acyl carrier protein + 1,2-dioctadec-11-enoyl-sn-glycerol 3-phosphate in the cytosol. 1-octadec-7-enoyl-sn-glycerol 3-phosphate O-acyltransferase (n-C18:1) (EC 2.3.1.51), encoded by 0000000.0.peg.1167 or 0000000.0.peg.736.
- CTP + H+ + 1,2-dioctadec-11-enoyl-sn-glycerol 3-phosphate -> CDP-1,2-dioctadec-11-enoylglycerol + Diphosphate in the cytosol. CDP-diacylglycerol synthetase (n-C18:1) (EC 2.7.7.41), encoded by 0000000.0.peg.3150.
- CDP-1,2-dioctadec-11-enoylglycerol + Glycerol 3-phosphate -> CMP + H+ + Phosphatidylglycerophosphate (dioctadec-11-enoyl, n-C18:1) in the cytosol. Phosphatidylglycerol synthase (n-C18:1) (EC 2.7.8.5), encoded by 0000000.0.peg.1671 or 0000000.0.peg.2471.
- CDP-1,2-dioctadec-11-enoylglycerol + L-serine -> CMP + H+ + phosphatidylserine (dioctadec-11-enoyl, n-C18:1) in the cytosol. Phosphatidylserine syntase (n-C18:1) (EC 2.7.8.8), encoded by 0000000.0.peg.3376.
- H+ + phosphatidylserine (dioctadec-11-enoyl, n-C18:1) -> CO2 + phosphatidylethanolamine (dioctadec-11-enoyl, n-C18:1) in the cytosol. Phosphatidylserine decarboxylase (n-C18:1) (EC 4.1.1.65), encoded by 0000000.0.peg.3377.
- 1-octadec-11-enoyl-sn-glycerol 3-phosphate + H2O -> Glycerol 3-phosphate + H+ + octadecenoate (n-C18:1) in the cytosol. Lysophospholipase L1 (2-acylglycerophosphotidate, n-C18:1) (EC 3.1.1.5), encoded by 0000000.0.peg.2732.
- Glycerol 3-phosphate + NAD+ <-> Dihydroxyacetone phosphate + H+ + NADH in the cytosol. glycerol-3-phosphate dehydrogenase (NAD) (EC 1.1.1.94), encoded by 0000000.0.peg.2491.
- 1-Acyl-sn-glycero-3-phosphoethanolamine (n-C12:0) + H2O -> laurate + sn-Glycero-3-phosphoethanolamine + H+ in the cytosol. Lysophospholipase L1 (2-acylglycerophosphoethanolamine, n-C12:0) (EC 3.1.1.5), encoded by 0000000.0.peg.2732.
- sn-Glycero-3-phosphoethanolamine + H2O -> etha + Glycerol 3-phosphate + H+ in the cytosol. Glycerophosphodiester phosphodiesterase (Glycerophosphoethanolamine) (EC 3.1.4.46), encoded by 0000000.0.peg.2303.
- 1-Acyl-sn-glycero-3-phosphoethanolamine (n-C14:0) + H2O -> sn-Glycero-3-phosphoethanolamine + H+ + tetradecanoate (n-C14:0) in the cytosol. Lysophospholipase L1 (2-acylglycerophosphoethanolamine, n-C14:0) (EC 3.1.1.5), encoded by 0000000.0.peg.2732.
- 1-Acyl-sn-glycero-3-phosphoethanolamine (n-C14:1) + H2O -> sn-Glycero-3-phosphoethanolamine + H+ + tetradecenoate (n-C14:1) in the cytosol. Lysophospholipase L1 (2-acylglycerophosphoethanolamine, n-C14:1) (EC 3.1.1.5), encoded by 0000000.0.peg.2732.
- 1-Acyl-sn-glycero-3-phosphoethanolamine (n-C16:0) + H2O -> sn-Glycero-3-phosphoethanolamine + H+ + Hexadecanoate (n-C16:0) in the cytosol. Lysophospholipase L1 (2-acylglycerophosphoethanolamine, n-C16:0) (EC 3.1.1.5), encoded by 0000000.0.peg.2732.
- 1-Acyl-sn-glycero-3-phosphoethanolamine (n-C16:1) + H2O -> sn-Glycero-3-phosphoethanolamine + H+ + Hexadecenoate (n-C16:1) in the cytosol. Lysophospholipase L1 (2-acylglycerophosphoethanolamine, n-C16:1) (EC 3.1.1.5), encoded by 0000000.0.peg.2732.
- 1-Acyl-sn-glycero-3-phosphoethanolamine (n-C18:0) + H2O -> sn-Glycero-3-phosphoethanolamine + H+ + octadecanoate (n-C18:0) in the cytosol. Lysophospholipase L1 (2-acylglycerophosphoethanolamine, n-C18:0) (EC 3.1.1.5), encoded by 0000000.0.peg.2732.
- 1-Acyl-sn-glycero-3-phosphoethanolamine (n-C18:1) + H2O -> sn-Glycero-3-phosphoethanolamine + H+ + octadecenoate (n-C18:1) in the cytosol. Lysophospholipase L1 (2-acylglycerophosphoethanolamine, n-C18:1) (EC 3.1.1.5), encoded by 0000000.0.peg.2732.
- 1-Acyl-sn-glycero-3-phosphoglycerol (n-C12:0) + H2O -> laurate + Glycerophosphoglycerol + H+ in the cytosol. Lysophospholipase L1 (2-acylglycerophosphoglycerol, n-C12:0) (EC 3.1.1.5), encoded by 0000000.0.peg.2732.
- Glycerophosphoglycerol + H2O -> Glycerol 3-phosphate + Glycerol + H+ in the cytosol. Glycerophosphodiester phosphodiesterase (Glycerophosphoglycerol) (EC 3.1.4.46), encoded by 0000000.0.peg.2303.
- 1-Acyl-sn-glycero-3-phosphoglycerol (n-C14:0) + H2O -> Glycerophosphoglycerol + H+ + tetradecanoate (n-C14:0) in the cytosol. Lysophospholipase L1 (2-acylglycerophosphoglycerol, n-C14:0) (EC 3.1.1.5), encoded by 0000000.0.peg.2732.
- 1-Acyl-sn-glycero-3-phosphoglycerol (n-C14:1) + H2O -> Glycerophosphoglycerol + H+ + tetradecenoate (n-C14:1) in the cytosol. Lysophospholipase L1 (2-acylglycerophosphoglycerol, n-C14:1) (EC 3.1.1.5), encoded by 0000000.0.peg.2732.
- 1-Acyl-sn-glycero-3-phosphoglycerol (n-C16:0) + H2O -> Glycerophosphoglycerol + H+ + Hexadecanoate (n-C16:0) in the cytosol. Lysophospholipase L1 (2-acylglycerophosphoglycerol, n-C16:0) (EC 3.1.1.5), encoded by 0000000.0.peg.2732.
- 1-Acyl-sn-glycero-3-phosphoglycerol (n-C16:1) + H2O -> Glycerophosphoglycerol + H+ + Hexadecenoate (n-C16:1) in the cytosol. Lysophospholipase L1 (2-acylglycerophosphoglycerol, n-C16:1) (EC 3.1.1.5), encoded by 0000000.0.peg.2732.
- 1-Acyl-sn-glycero-3-phosphoglycerol (n-C18:0) + H2O -> Glycerophosphoglycerol + H+ + octadecanoate (n-C18:0) in the cytosol. Lysophospholipase L1 (2-acylglycerophosphoglycerol, n-C18:0) (EC 3.1.1.5), encoded by 0000000.0.peg.2732.
- 1-Acyl-sn-glycero-3-phosphoglycerol (n-C18:1) + H2O -> Glycerophosphoglycerol + H+ + octadecenoate (n-C18:1) in the cytosol. Lysophospholipase L1 (2-acylglycerophosphoglycerol, n-C18:1) (EC 3.1.1.5), encoded by 0000000.0.peg.2732.
- 2-dodecanoyl-sn-glycerol 3-phosphate + H2O -> laurate + Glycerol 3-phosphate + 2 H+ in the cytosol. Lysophospholipase L2 (2-acylglycerophosphotidate, n-C12:0) (EC 3.1.1.5), encoded by 0000000.0.peg.2732.
- 2-tetradecanoyl-sn-glycerol 3-phosphate + H2O -> Glycerol 3-phosphate + 2 H+ + tetradecanoate (n-C14:0) in the cytosol. Lysophospholipase L2 (2-acylglycerophosphotidate, n-C14:0) (EC 3.1.1.5), encoded by 0000000.0.peg.2732.
- 2-tetradec-7-enoyl-sn-glycerol 3-phosphate + H2O -> Glycerol 3-phosphate + 2 H+ + tetradecenoate (n-C14:1) in the cytosol. Lysophospholipase L2 (2-acylglycerophosphotidate, n-C14:1) (EC 3.1.1.5), encoded by 0000000.0.peg.2732.
- 2-hexadecanoyl-sn-glycerol 3-phosphate + H2O -> Glycerol 3-phosphate + 2 H+ + Hexadecanoate (n-C16:0) in the cytosol. Lysophospholipase L2 (2-acylglycerophosphotidate, n-C16:0) (EC 3.1.1.5), encoded by 0000000.0.peg.2732.
- 2-hexadec-9-enoyl-sn-glycerol 3-phosphate + H2O -> Glycerol 3-phosphate + 2 H+ + Hexadecenoate (n-C16:1) in the cytosol. Lysophospholipase L2 (2-acylglycerophosphotidate, n-C16:1) (EC 3.1.1.5), encoded by 0000000.0.peg.2732.
- 2-octadecanoyl-sn-glycerol 3-phosphate + H2O -> Glycerol 3-phosphate + 2 H+ + octadecanoate (n-C18:0) in the cytosol. Lysophospholipase L2 (2-acylglycerophosphotidate, n-C18:0) (EC 3.1.1.5), encoded by 0000000.0.peg.2732.
- 2-octadec-11-enoyl-sn-glycerol 3-phosphate + H2O -> Glycerol 3-phosphate + 2 H+ + octadecenoate (n-C18:1) in the cytosol. Lysophospholipase L2 (2-acylglycerophosphotidate, n-C18:1) (EC 3.1.1.5), encoded by 0000000.0.peg.2732.
- 2-Acyl-sn-glycero-3-phosphoethanolamine (n-C12:0) + H2O -> laurate + sn-Glycero-3-phosphoethanolamine + H+ in the cytosol. Lysophospholipase L2 (2-acylglycerophosphoethanolamine, n-C12:0) (EC 3.1.1.5), encoded by 0000000.0.peg.2732.
- 2-Acyl-sn-glycero-3-phosphoethanolamine (n-C14:0) + H2O -> sn-Glycero-3-phosphoethanolamine + H+ + tetradecanoate (n-C14:0) in the cytosol. Lysophospholipase L2 (2-acylglycerophosphoethanolamine, n-C14:0) (EC 3.1.1.5), encoded by 0000000.0.peg.2732.
- 2-Acyl-sn-glycero-3-phosphoethanolamine (n-C14:1) + H2O -> sn-Glycero-3-phosphoethanolamine + H+ + tetradecenoate (n-C14:1) in the cytosol. Lysophospholipase L2 (2-acylglycerophosphoethanolamine, n-C14:1) (EC 3.1.1.5), encoded by 0000000.0.peg.2732.
- 2-Acyl-sn-glycero-3-phosphoethanolamine (n-C16:0) + H2O -> sn-Glycero-3-phosphoethanolamine + H+ + Hexadecanoate (n-C16:0) in the cytosol. Lysophospholipase L2 (2-acylglycerophosphoethanolamine, n-C16:0) (EC 3.1.1.5), encoded by 0000000.0.peg.2732.
- 2-Acyl-sn-glycero-3-phosphoethanolamine (n-C16:1) + H2O -> sn-Glycero-3-phosphoethanolamine + H+ + Hexadecenoate (n-C16:1) in the cytosol. Lysophospholipase L2 (2-acylglycerophosphoethanolamine, n-C16:1) (EC 3.1.1.5), encoded by 0000000.0.peg.2732.
- 2-Acyl-sn-glycero-3-phosphoethanolamine (n-C18:0) + H2O -> sn-Glycero-3-phosphoethanolamine + H+ + octadecanoate (n-C18:0) in the cytosol. Lysophospholipase L2 (2-acylglycerophosphoethanolamine, n-C18:0) (EC 3.1.1.5), encoded by 0000000.0.peg.2732.
- 2-Acyl-sn-glycero-3-phosphoethanolamine (n-C18:1) + H2O -> sn-Glycero-3-phosphoethanolamine + H+ + octadecenoate (n-C18:1) in the cytosol. Lysophospholipase L2 (2-acylglycerophosphoethanolamine, n-C18:1) (EC 3.1.1.5), encoded by 0000000.0.peg.2732.
- 2-Acyl-sn-glycero-3-phosphoglycerol (n-C12:0) + H2O -> laurate + Glycerophosphoglycerol + H+ in the cytosol. Lysophospholipase L2 (2-acylglycerophosphoglycerol, n-C12:0) (EC 3.1.1.5), encoded by 0000000.0.peg.2732.
- 2-Acyl-sn-glycero-3-phosphoglycerol (n-C14:0) + H2O -> Glycerophosphoglycerol + H+ + tetradecanoate (n-C14:0) in the cytosol. Lysophospholipase L2 (2-acylglycerophosphoglycerol, n-C14:0) (EC 3.1.1.5), encoded by 0000000.0.peg.2732.
- 2-Acyl-sn-glycero-3-phosphoglycerol (n-C14:1) + H2O -> Glycerophosphoglycerol + H+ + tetradecenoate (n-C14:1) in the cytosol. Lysophospholipase L2 (2-acylglycerophosphoglycerol, n-C14:1) (EC 3.1.1.5), encoded by 0000000.0.peg.2732.
- 2-Acyl-sn-glycero-3-phosphoglycerol (n-C16:0) + H2O -> Glycerophosphoglycerol + H+ + Hexadecanoate (n-C16:0) in the cytosol. Lysophospholipase L2 (2-acylglycerophosphoglycerol, n-C16:0) (EC 3.1.1.5), encoded by 0000000.0.peg.2732.
- 2-Acyl-sn-glycero-3-phosphoglycerol (n-C16:1) + H2O -> Glycerophosphoglycerol + H+ + Hexadecenoate (n-C16:1) in the cytosol. Lysophospholipase L2 (2-acylglycerophosphoglycerol, n-C16:1) (EC 3.1.1.5), encoded by 0000000.0.peg.2732.
- 2-Acyl-sn-glycero-3-phosphoglycerol (n-C18:0) + H2O -> Glycerophosphoglycerol + H+ + octadecanoate (n-C18:0) in the cytosol. Lysophospholipase L2 (2-acylglycerophosphoglycerol, n-C18:0) (EC 3.1.1.5), encoded by 0000000.0.peg.2732.
- 2-Acyl-sn-glycero-3-phosphoglycerol (n-C18:1) + H2O -> Glycerophosphoglycerol + H+ + octadecenoate (n-C18:1) in the cytosol. Lysophospholipase L2 (2-acylglycerophosphoglycerol, n-C18:1) (EC 3.1.1.5), encoded by 0000000.0.peg.2732.